# Butanoate metabolism - Enterococcus faecalis ATCC 29212
KEGG pathway efq00650
Organism: Enterococcus faecalis ATCC 29212 (Prokaryotes > Bacteria > Bacilli > Enterococcus)
Genes are placed on KEGG's reference pathway by orthology. The organism may not use every step.
Class: Metabolism > Carbohydrate metabolism

[Reactions]
* Acetoacetyl-CoA + Acetyl-CoA => (S)-3-Hydroxy-3-methylglutaryl-CoA. (S)-3-Hydroxy-3-methylglutaryl-CoA + CoA <=> Acetyl-CoA + H2O + Acetoacetyl-CoA (R01978, EC 2.3.3.10). Catalysed by hydroxymethylglutaryl-CoA synthase: DR75_437.
* Pyruvate => Acetyl-CoA. Acetyl-CoA + Formate <=> CoA + Pyruvate (R00212, EC 2.3.1.54). Catalysed by formate C-acetyltransferase: pflB (DR75_616).
* Pyruvate => (S)-2-Acetolactate. (S)-2-Acetolactate + CO2 <=> 2 Pyruvate (R00226, EC 2.2.1.6). Catalysed by acetolactate synthase I/II/III large subunit: alsS (DR75_277).
* (S)-2-Acetolactate => (R)-Acetoin. (S)-2-Acetolactate <=> (R)-Acetoin + CO2 (R02948, EC 4.1.1.5). Catalysed by acetolactate decarboxylase: budA (DR75_278).
* Pyruvate => Acetyl-CoA. 2 Reduced ferredoxin + Acetyl-CoA + CO2 + 2 H+ <=> 2 Oxidized ferredoxin + Pyruvate + CoA (R01196, EC 1.2.7.1). Catalysed by pyruvate-ferredoxin/flavodoxin oxidoreductase: nifJ (DR75_1267), nifJ (DR75_995).
* Butanal => Butanoyl-CoA. Butanal + CoA + NAD+ <=> Butanoyl-CoA + NADH + H+ (R01172, EC 1.2.1.10). Catalysed by acetaldehyde dehydrogenase (acetylating): DR75_627; acetaldehyde dehydrogenase / alcohol dehydrogenase: DR75_2836.
* Butanoyl-CoA <=> Butanoylphosphate. Butanoyl-CoA + Orthophosphate <=> CoA + Butanoylphosphate (R01174, EC 2.3.1.19). Catalysed by phosphate butyryltransferase: ptb (DR75_662).
* Butanoic acid <=> Butanoylphosphate. ATP + Butanoic acid <=> ADP + Butanoylphosphate (R01688, EC 2.7.2.7). Catalysed by butyrate kinase: buk (DR75_661).
* (R)-3-Hydroxybutanoyl-CoA <=> Crotonoyl-CoA. (R)-3-Hydroxybutanoyl-CoA <=> Crotonoyl-CoA + H2O (R03027, EC 4.2.1.55). Catalysed by 3-hydroxybutyryl-CoA dehydratase: DR75_875.
* Glutaconyl-1-CoA => Crotonoyl-CoA. Glutaconyl-1-CoA <=> Crotonoyl-CoA + CO2 (R03028, EC 1.3.8.6, 7.2.4.5). Catalysed by carboxybiotin decarboxylase: DR75_2041; glutaconyl-CoA/methylmalonyl-CoA decarboxylase subunit gamma: DR75_2042.

[Compounds on the reference map, across all species]
Pyruvate; Acetyl-CoA; L-Glutamate; 2-Oxoglutarate; Succinate; Succinyl-CoA; Fumarate; Methanol; Butanoyl-CoA; Acetoacetate; Acetone; Succinate semialdehyde; Butanoic acid; Acetoacetyl-CoA; 4-Aminobutanoate; (S)-3-Hydroxy-3-methylglutaryl-CoA; (R)-Malate; Diacetyl; (R)-Acetoin; Crotonoyl-CoA; 4-Hydroxybutanoic acid; (R)-3-Hydroxybutanoate; (S)-3-Hydroxybutanoyl-CoA; Maleic acid; Butanal; (S)-Acetoin; Propan-2-ol; Vinylacetyl-CoA; Glutaconyl-1-CoA; Butanoylphosphate; 2-Hydroxyglutarate; (R,R)-Butane-2,3-diol; (S,S)-Butane-2,3-diol; 2-Hydroxyglutaryl-CoA; (R)-3-Hydroxybutanoyl-CoA; (R)-3-((R)-3-Hydroxybutanoyloxy)butanoate; (S)-2-Acetolactate; 1-Butanol; Poly-beta-hydroxybutyrate; 3-Butynoate; 3-Butyn-1-al; 3-Butyn-1-ol; 4-Hydroxybutyryl-CoA; Methyl acetate; meso-2,3-Butanediol; Propane; Butane

[Related pathways]
* Glycolysis / Gluconeogenesis; Citrate cycle (TCA cycle); Alanine, aspartate and glutamate metabolism; Arginine and proline metabolism; Pyruvate metabolism; Vitamin B6 metabolism
